One subsystem of R_intestinalis_L182 (cumbof/muODE), a genome-scale metabolic model of an organism or community that the file does not name: 4 reactions and 2 genes.

reaction | equation | compartment | EC | gene rule | PMID
L-Glutamine amidohydrolase | H2O + L-Glutamine -> NH3 + L-Glutamate | cytosol | 3.5.1.38, 3.5.1.1 | LR027880_1_3076 or LR027880_1_1549 | -
L-Asparagine amidohydrolase | H2O + L-Asparagine -> NH3 + L-Aspartate | cytosol | 3.5.1.38, 3.5.1.1 | LR027880_1_3076 or LR027880_1_1549 | -
L-Aspartate ammonia-lyase | L-Aspartate -> NH3 + Fumarate | cytosol | 3.5.1.38, 3.5.1.1 | LR027880_1_3076 or LR027880_1_1549 | -
D-Glutamine amidohydrolase | H2O + D-Glutamine -> NH3 + D-Glutamate | cytosol | 3.5.1.38, 3.5.1.1 | LR027880_1_3076 or LR027880_1_1549 | -

Subsystem: L-asparagine degradation I